Lactobacillus sakei strain MFPB16A1401 (Tjmoutinho/Lactobacillus): Lysine biosynthesis
Organism: Latilactobacillus sakei
3 reactions.
The model file names no subsystems; reactions are grouped by the subsystem or pathway that their identifiers have in BiGG, VMH, KEGG or MetaCyc, so a group may be only a fragment of its pathway.

1. rxn03012 (rxn03012_c), EC 3.5.99.-
   L-2-Amino-6-oxopimelate -> H2O + H+ + tetrahydrodipicolinate  (cytosol)

2. UDP-N-acetylmuramoyl-L-alanyl-D-glutamate:(L)-meso-2,6-diaminoheptanedioate gamma-ligase (ADP-forming) (rxn02011_c), EC 6.3.2.13
   ATP + meso-2,6-Diaminopimelate + UDP-N-acetylmuramoyl-L-alanyl-D-glutamate -> ADP + Phosphate + H+ + UDP-N-acetylmuramoyl-L-alanyl-D-gamma-glutamyl-meso-2-6-diaminopimelate  (cytosol)

3. UDP-N-acetylmuramoyl-L-alanyl-D-glutamyl-meso-2,6-diaminoheptanedioate:D-alanyl-D-alanine ligase(ADP-forming) (rxn03164_c), EC 6.3.2.10, 6.3.2.15
   ATP + Ala-Ala + UDP-N-acetylmuramoyl-L-alanyl-D-gamma-glutamyl-meso-2-6-diaminopimelate -> ADP + Phosphate + H+ + UDP-N-acetylmuramoyl-L-alanyl-D-glutamyl-6-carboxy-L-lysyl-D-alanyl- D-alanine  (cytosol)